Beta-alanine metabolism in Streptococcus sanguinis SK1
Subsystem of AGORA2 Streptococcus sanguinis SK1, a genome-scale metabolic model of Streptococcus sanguinis SK1, version 2.01. It holds 6 reactions and 11 genes.

- Alanopine + H2O + NAD+ <-> L-alanine + H+ + NADH + Pyruvate in the cytosol. 2,2-iminodipropanoate:NAD+ oxidoreductase (L-alanine-forming), encoded by metF.
- beta-Alanopine + H2O + NAD+ <-> beta-alanine + H+ + NADH + Pyruvate in the cytosol. N-(D-1-carboxyethyl)-beta-alanine:NAD+ oxidoreductase(beta-alanine-forming), encoded by A0W71_RS07115 or DQM63_RS05335 or A0W71_RS01925.
- Anserine + H2O <-> 3-Methylhistidine + beta-alanine in the cytosol. beta-Alanyl-N(pai)-methyl-L-histidine hydrolase, encoded by A0W71_RS01145.
- H2O + N-Acetyl-beta-alanine <-> Acetate + beta-alanine in the cytosol. N-Acetyl-beta-alanine amidohydrolase, encoded by A0W71_RS10935 or nagA.
- 4-Aminobutanal + H2O + NAD+ -> 4-Aminobutanoate + 2 H+ + NADH in the cytosol. Aminobutyraldehyde Dehydrogenase (EC 1.2.1.-, 1.2.1.19, 1.2.1.3), encoded by A0W71_RS10765 or DQM63_RS05785. Rhea 19108; KEGG R02549; MetaNetX MNXR95191.
- beta-Alanyl-CoA <-> H+ + Ammonium + acryloyl-CoA(4-) in the cytosol. beta-Alanyl-CoA cmmonia-lyase, encoded by A0W71_RS05205 or argH.